Pathway: Lysine biosynthesis - Picosynechococcus sp. PCC 7003
KEGG pathway syl00300
Organism: Picosynechococcus sp. PCC 7003 (Prokaryotes > Bacteria > Cyanobacteriota > Picosynechococcus)
Genes are placed on KEGG's reference pathway by orthology. The organism may not use every step.
Class: Metabolism > Amino acid metabolism

## Lysine biosynthesis, DAP aminotransferase pathway, aspartate => lysine (module M00527, complete in this genome)
1. L-Aspartate => 4-Phospho-L-aspartate. ATP + L-Aspartate <=> ADP + 4-Phospho-L-aspartate (R00480, EC 2.7.2.4). Catalysed by aspartate kinase: AWQ21_06325.
2. 4-Phospho-L-aspartate => L-Aspartate 4-semialdehyde. L-Aspartate 4-semialdehyde + Orthophosphate + NADP+ <=> 4-Phospho-L-aspartate + NADPH + H+ (R02291, EC 1.2.1.11). Catalysed by aspartate-semialdehyde dehydrogenase: AWQ21_06285.
3. L-Aspartate 4-semialdehyde => (2S,4S)-4-Hydroxy-2,3,4,5-tetrahydrodipicolinate. L-Aspartate 4-semialdehyde + Pyruvate <=> (2S,4S)-4-Hydroxy-2,3,4,5-tetrahydrodipicolinate + H2O (R10147, EC 4.3.3.7). Catalysed by 4-hydroxy-tetrahydrodipicolinate synthase: AWQ21_06290.
4. (2S,4S)-4-Hydroxy-2,3,4,5-tetrahydrodipicolinate => 2,3,4,5-Tetrahydrodipicolinate. 2,3,4,5-Tetrahydrodipicolinate + NAD+ + H2O <=> (2S,4S)-4-Hydroxy-2,3,4,5-tetrahydrodipicolinate + NADH + H+ (R04198, EC 1.17.1.8). Catalysed by 4-hydroxy-tetrahydrodipicolinate reductase: AWQ21_05220. Alternatively: 2,3,4,5-Tetrahydrodipicolinate + NADP+ + H2O <=> (2S,4S)-4-Hydroxy-2,3,4,5-tetrahydrodipicolinate + NADPH + H+ (R04199, EC 1.17.1.8). Catalysed by 4-hydroxy-tetrahydrodipicolinate reductase: AWQ21_05220.
5. 2,3,4,5-Tetrahydrodipicolinate <=> LL-2,6-Diaminoheptanedioate. LL-2,6-Diaminoheptanedioate + 2-Oxoglutarate <=> 2,3,4,5-Tetrahydrodipicolinate + L-Glutamate + H2O (R07613, EC 2.6.1.83). Catalysed by LL-diaminopimelate aminotransferase: AWQ21_06655, AWQ21_11085.
6. LL-2,6-Diaminoheptanedioate <=> meso-2,6-Diaminoheptanedioate (R02735, EC 5.1.1.7). Catalysed by diaminopimelate epimerase: AWQ21_07980.
7. meso-2,6-Diaminoheptanedioate => L-Lysine. meso-2,6-Diaminoheptanedioate <=> L-Lysine + CO2 (R00451, EC 4.1.1.20). Catalysed by diaminopimelate decarboxylase: AWQ21_00485.

## Further reactions
  N-Succinyl-2-L-amino-6-oxoheptanedioate <=> N-Succinyl-LL-2,6-diaminoheptanedioate. N-Succinyl-LL-2,6-diaminoheptanedioate + 2-Oxoglutarate <=> N-Succinyl-2-L-amino-6-oxoheptanedioate + L-Glutamate (R04475, EC 2.6.1.17). Catalysed by acetylornithine/N-succinyldiaminopimelate aminotransferase: AWQ21_01670.
  meso-2,6-Diaminoheptanedioate => UDP-N-acetylmuramoyl-L-alanyl-gamma-D-glutamyl-meso-2,6-diaminopimelate. ATP + UDP-N-acetylmuramoyl-L-alanyl-D-glutamate + meso-2,6-Diaminoheptanedioate <=> ADP + Orthophosphate + UDP-N-acetylmuramoyl-L-alanyl-gamma-D-glutamyl-meso-2,6-diaminopimelate (R02788, EC 6.3.2.13). Catalysed by UDP-N-acetylmuramoyl-L-alanyl-D-glutamate--2,6-diaminopimelate ligase: AWQ21_00605.
  UDP-N-acetylmuramoyl-L-alanyl-gamma-D-glutamyl-meso-2,6-diaminopimelate => UDP-N-acetylmuramoyl-L-alanyl-D-glutamyl-6-carboxy-L-lysyl-D-alanyl-D-alanine. ATP + UDP-N-acetylmuramoyl-L-alanyl-gamma-D-glutamyl-meso-2,6-diaminopimelate + D-Alanyl-D-alanine <=> ADP + Orthophosphate + UDP-N-acetylmuramoyl-L-alanyl-D-glutamyl-6-carboxy-L-lysyl-D-alanyl-D-alanine (R04617, EC 6.3.2.10). Catalysed by UDP-N-acetylmuramoyl-tripeptide--D-alanyl-D-alanine ligase: AWQ21_13805.
  L-Homoserine <=> L-Aspartate 4-semialdehyde. L-Homoserine + NAD+ <=> L-Aspartate 4-semialdehyde + NADH + H+ (R01773, EC 1.1.1.3). Catalysed by homoserine dehydrogenase: AWQ21_10820.
  L-Homoserine <=> L-Aspartate 4-semialdehyde. L-Homoserine + NADP+ <=> L-Aspartate 4-semialdehyde + NADPH + H+ (R01775, EC 1.1.1.3). Catalysed by homoserine dehydrogenase: AWQ21_10820.

## Compounds on the reference map, across all species
Acetyl-CoA; 2-Oxoglutarate; L-Lysine; L-Aspartate; L-Homoserine; 2-Oxoadipate; L-Aspartate 4-semialdehyde; N6-(L-1,3-Dicarboxypropyl)-L-lysine; LL-2,6-Diaminoheptanedioate; meso-2,6-Diaminoheptanedioate; L-2-Aminoadipate; (R)-2-Hydroxybutane-1,2,4-tricarboxylate; 4-Phospho-L-aspartate; L-2-Amino-6-oxoheptanedioate; 2,3,4,5-Tetrahydrodipicolinate; (Z)-But-1-ene-1,2,4-tricarboxylate; L-2-Aminoadipate 6-semialdehyde; N6-Acetyl-LL-2,6-diaminoheptanedioate; N-Succinyl-LL-2,6-diaminoheptanedioate; N-Succinyl-2-L-amino-6-oxoheptanedioate; UDP-N-acetylmuramoyl-L-alanyl-gamma-D-glutamyl-meso-2,6-diaminopimelate; UDP-N-acetylmuramoyl-L-alanyl-D-glutamyl-6-carboxy-L-lysyl-D-alanyl-D-alanine; alpha-Aminoadipoyl-S-acyl enzyme; N-Acetyl-L-2-amino-6-oxopimelate; L-2-Aminoadipate adenylate; Homoisocitrate; L-Pyrrolysine; LysW-gamma-L-alpha-aminoadipate; LysW-gamma-L-alpha-aminoadipyl 6-phosphate; LysW-gamma-L-alpha-aminoadipate 6-semialdehyde; LysW-gamma-L-lysine; (2S,4S)-4-Hydroxy-2,3,4,5-tetrahydrodipicolinate; (2R,3R)-3-Methylornithine; (2R,3R)-3-Methylornithinyl-N6-lysine; (2R,3R)-3-Methylglutamyl-5-semialdehyde-N6-lysine

## Modules complete in this genome
  Lysine biosynthesis, DAP aminotransferase pathway, aspartate => lysine (M00527)

## Related pathways
  Glycolysis / Gluconeogenesis; Citrate cycle (TCA cycle); Alanine, aspartate and glutamate metabolism; Glycine, serine and threonine metabolism; Lysine degradation; Peptidoglycan biosynthesis; Pyruvate metabolism
